457421.0 (lanl/friendlyNets): ubiquinol-8 biosynthesis (eukaryotic)
Organism: Clostridiales bacterium 1_7_47FAA
3 reactions.
The model file names no subsystems; reactions are grouped by the subsystem or pathway that their identifiers have in BiGG, VMH, KEGG or MetaCyc, so a group may be only a fragment of its pathway.

1. RXN-9277 (rxn25474_c0), EC 1.14.13.-
   NADPH + O2 + H+ + 3-Octaprenyl-4-hydroxybenzoate → 3,4-dihydroxy-5-all-trans-octaprenylbenzoate + H2O + NADP  (cytosol)

2. 3-octaprenyl-4,5-dihydroxybenzoate methyltransferase (rxn22114_c0), EC 2.1.1.114
   S-Adenosyl-L-methionine + 3,4-dihydroxy-5-all-trans-octaprenylbenzoate → S-Adenosyl-homocysteine + H+ + 3-(3,7,11,15,19,23-octamethyltetracosa-2,6,10,14,18,22-hexaenyl) -4-hydroxy-5-methoxy-benzoic acid  (cytosol)

3. RXN-9283 (rxn25479_c0), EC 4.1.1.-
   3-(3,7,11,15,19,23-octamethyltetracosa-2,6,10,14,18,22-hexaenyl) -4-hydroxy-5-methoxy-benzoic acid + H+ → CO2 + 2-Octaprenyl-6-methoxyphenol  (cytosol)